Carbon fixation pathways in prokaryotes in Methylomicrobium alcaliphilum (strain DSM 19304 / NCIMB 14124 / VKM B-2133 / 20Z)
Subsystem of Path2Models BMID000000140430, a genome-scale metabolic model of Methylomicrobium alcaliphilum (strain DSM 19304 / NCIMB 14124 / VKM B-2133 / 20Z). It holds 25 reactions and 67 genes.
The model assigns no subsystems; reactions are grouped by the KEGG pathway of their KEGG reaction, so a group may be only a fragment of its pathway. Arrows are two-way because the pipeline did not curate directions.

1. Succinate:CoA ligase (ADP-forming), EC 6.2.1.4, 6.2.1.5
   ADP + phosphate + succinyl-CoA(5-) <=> CoA + succinate(2-) + ATP  (intracellular)
   Genes: MEALZ_3290 or MEALZ_3291
   KEGG R00405

2. Succinate:(acceptor) oxidoreductase, EC 1.3.5.1, 1.3.99.1
   H(+) + succinate(2-) + FAD <=> H(+) + FADH2 + fumarate(2-)  (intracellular)
   Genes: MEALZ_2679 or MEALZ_2680 or MEALZ_2681 or MEALZ_2682
   KEGG R00408

3. (S)-malate hydro-lyase (fumarate-forming), EC 4.2.1.2
   H2O + fumarate(2-) <=> (S)-malate  (intracellular)
   Genes: MEALZ_0281 or MEALZ_1827 or MetaCyc_GJFB_285_MONOMER or MetaCyc_GJFB_1844_MONOMER
   KEGG R01082

4. (S)-malate:NAD+ oxidoreductase, EC 1.1.1.299, 1.1.1.37, 1.1.1.38
   H(+) + NADH(2-) + oxaloacetate <=> NAD(+) + (S)-malate  (intracellular)
   Genes: MEALZ_3220
   KEGG R00342

5. succinyl-CoA:malate CoA-transferase, EC 2.8.3.-
   succinyl-CoA(5-) + (S)-malate <=> (S)-malyl-CoA + succinate(2-)  (intracellular)
   Genes: MEALZ_3215 or MEALZ_3216 or MEALZ_3290 or MEALZ_3291
   KEGG R00406

6. (3S)-3-carboxy-3-hydroxypropanoyl-CoA glyoxylate-lyase (acetyl-CoA-forming), EC 4.1.3.24
   acetyl-CoA(4-) + glyoxylate <=> (S)-malyl-CoA  (intracellular)
   Genes: MetaCyc_GJFB_3234_MONOMER
   KEGG R00473

7. (S)-3-Hydroxybutanoyl-CoA:NAD+ oxidoreductase, EC 1.1.1.157, 1.1.1.211, 1.1.1.35
   H(+) + NADH(2-) + acetoacetyl-CoA(4-) <=> (S)-3-hydroxybutanoyl-CoA(4-) + NAD(+)  (intracellular)
   Genes: MEALZ_0453
   KEGG R01975

8. 5-methyltetrahydrofolate:NAD+ oxidoreductase, EC 1.5.1.20
   H(+) + NADH(2-) + (6R)-5,10-methylenetetrahydrofolate <=> 5-methyltetrahydrofolate(2-) + NAD(+)  (intracellular)
   Genes: MEALZ_0095 or MetaCyc_GJFB_96_MONOMER
   KEGG R07168

9. isocitrate hydro-lyase (cis-aconitate-forming), EC 4.2.1.3
   H2O + cis-aconitate(3-) <=> isocitrate(3-)  (intracellular)
   Genes: MEALZ_0310 or MEALZ_3025
   KEGG R01900

10. Isocitrate:NADP+ oxidoreductase (decarboxylating), EC 1.1.1.42
   CO(2) + 2-oxoglutarate + NADPH <=> NADP(+) + isocitrate(3-)  (intracellular)
   Genes: MEALZ_3844 or MEALZ_3026
   KEGG R00267

11. 5,10-methylenetetrahydrofolate:NADP+ oxidoreductase, EC 1.5.1.5
   (6R)-5,10-methylenetetrahydrofolate + NADP(+) <=> (6R)-5,10-methenyltetrahydrofolate + NADPH  (intracellular)
   Genes: MEALZ_1417 or MetaCyc_GJFB_1431_MONOMER
   KEGG R01220

12. 5,10-Methenyltetrahydrofolate 5-hydrolase (decyclizing), EC 3.5.4.9, 6.3.4.3
   H2O + (6R)-5,10-methenyltetrahydrofolate <=> H(+) + 10-formyltetrahydrofolate(2-)  (intracellular)
   Genes: MEALZ_1417 or MetaCyc_GJFB_1431_MONOMER or MetaCyc_GJFB_3514_MONOMER
   KEGG R01655

13. Formate:tetrahydrofolate ligase (ADP-forming), EC 3.5.4.9, 6.3.4.3
   ATP + formate + (6S)-5,6,7,8-tetrahydrofolate <=> 10-formyltetrahydrofolate(2-) + ADP + phosphate  (intracellular)
   Genes: MEALZ_3224 or MEALZ_1356 or MEALZ_2305 or MetaCyc_GJFB_3241_MONOMER
   KEGG R00943

14. formate:NADP+ oxidoreductase, EC 1.2.1.2, 1.2.1.43
   formate + NADP(+) <=> CO(2) + NADPH  (intracellular)
   Genes: MEALZ_0215 or MEALZ_0217 or MEALZ_1882 or MetaCyc_GJFB_220_MONOMER
   KEGG R00134

15. 2-oxoglutarate:ferredoxin oxidoreductase (decarboxylating), EC 1.2.7.3
   2 H(+) + CO(2) + 2 reduced ferredoxin + succinyl-CoA(5-) <=> CoA + 2 oxidized ferredoxin + 2-oxoglutarate  (intracellular)
   Genes: MEALZ_0287 or MEALZ_0288 or MEALZ_1357 or MEALZ_1578 or MEALZ_1579 or MEALZ_1580
   KEGG R01197

16. pyruvate:ferredoxin 2-oxidoreductase (CoA-acetylating), EC 1.2.7.-, 1.2.7.1
   H(+) + CO(2) + reduced ferredoxin + acetyl-CoA(4-) <=> CoA + oxidized ferredoxin + pyruvate  (intracellular)
   Genes: MEALZ_1357 or MEALZ_1358 or MEALZ_1359 or MEALZ_1578 or MEALZ_3939
   KEGG R01196

17. Pyruvate:carbon-dioxide ligase (ADP-forming), EC 6.4.1.1
   pyruvate + ATP + bicarbonate <=> H(+) + oxaloacetate + ADP + phosphate  (intracellular)
   Genes: MEALZ_2339 or MEALZ_2340 or MEALZ_0543 or MEALZ_0544 or MEALZ_2663
   KEGG R00344

18. acetyl-CoA:oxaloacetate C-acetyltransferase [(pro-S)-carboxymethyl-forming, ADP-phosphorylating], EC 2.3.3.8, 4.1.3.6
   CoA + citrate + ATP <=> acetyl-CoA(4-) + oxaloacetate + ADP + phosphate  (intracellular)
   Genes: MEALZ_1360 or MEALZ_3024 or MEALZ_3217
   KEGG R00352

19. Acetate:CoA ligase (AMP-forming), EC 6.2.1.1
   diphosphate(3-) + AMP + acetyl-CoA(4-) <=> CoA + acetate + ATP  (intracellular)
   Genes: MEALZ_2864 or MetaCyc_GJFB_2877_MONOMER
   KEGG R00235

20. ATP:acetate phosphotransferase, EC 2.7.2.1, 2.7.2.15
   acetyl phosphate(2-) + ADP <=> acetate + ATP  (intracellular)
   Genes: MEALZ_2853 or MetaCyc_GJFB_2866_MONOMER
   KEGG R00315

21. acetyl-CoA:phosphate acetyltransferase, EC 2.3.1.8
   CoA + acetyl phosphate(2-) <=> acetyl-CoA(4-) + phosphate  (intracellular)
   Genes: MEALZ_2342 or MetaCyc_GJFB_2360_MONOMER
   KEGG R00230

22. Acetyl-CoA:carbon-dioxide ligase (ADP-forming), EC 6.4.1.2
   H(+) + malonyl-CoA(5-) + ADP + phosphate <=> acetyl-CoA(4-) + ATP + bicarbonate  (intracellular)
   Genes: MEALZ_1485 or MEALZ_2297 or MEALZ_2298 or MEALZ_3462
   KEGG R00742

23. ATP:pyruvate,phosphate phosphotransferase, EC 2.7.9.1
   pyruvate + ATP + phosphate <=> H(+) + diphosphate(3-) + AMP + phosphoenolpyruvate  (intracellular)
   Genes: MEALZ_1703 or MetaCyc_GJFB_1718_MONOMER
   KEGG R00206

24. ATP:pyruvate,water phosphotransferase, EC 2.7.9.2
   H2O + pyruvate + ATP <=> 2 H(+) + AMP + phosphoenolpyruvate + phosphate  (intracellular)
   Genes: MEALZ_1836 or MEALZ_1860 or MEALZ_3080 or MetaCyc_GJFB_1853_MONOMER
   KEGG R00199

25. citrate hydro-lyase (cis-aconitate-forming), EC 4.2.1.3, 4.2.1.4
   H2O + cis-aconitate(3-) <=> citrate  (intracellular)
   Genes: MEALZ_0310 or MEALZ_3025 or MetaCyc_GJFB_314_MONOMER or MetaCyc_GJFB_3040_MONOMER
   KEGG R01325

Genes: MEALZ_2864, MetaCyc_GJFB_2877_MONOMER, MEALZ_0287, MEALZ_0288, MEALZ_1357, MEALZ_1578, MEALZ_1579, MEALZ_1580, MEALZ_3290, MEALZ_3291, MEALZ_0281, MEALZ_1827, MetaCyc_GJFB_285_MONOMER, MetaCyc_GJFB_1844_MONOMER, MEALZ_0310, MEALZ_3025, MetaCyc_GJFB_314_MONOMER, MetaCyc_GJFB_3040_MONOMER, MEALZ_3220, MEALZ_2339, MEALZ_2340, MEALZ_0543, MEALZ_0544, MEALZ_2663, MEALZ_0453, MEALZ_2342, MetaCyc_GJFB_2360_MONOMER, MEALZ_2853, MetaCyc_GJFB_2866_MONOMER, MEALZ_3844, MEALZ_3026, MEALZ_1703, MetaCyc_GJFB_1718_MONOMER, MEALZ_1836, MEALZ_1860, MEALZ_3080, MetaCyc_GJFB_1853_MONOMER, MEALZ_1485, MEALZ_2297, MEALZ_2298, MEALZ_3462, MEALZ_2679, MEALZ_2680, MEALZ_2681, MEALZ_2682, MEALZ_0095, MetaCyc_GJFB_96_MONOMER, MEALZ_1417, MetaCyc_GJFB_1431_MONOMER, MetaCyc_GJFB_3514_MONOMER, MEALZ_3224, MEALZ_1356, MEALZ_2305, MetaCyc_GJFB_3241_MONOMER, MEALZ_1358, MEALZ_1359, MEALZ_3939, MEALZ_1360, MEALZ_3024, MEALZ_3217, MEALZ_3215, MEALZ_3216, MEALZ_0215, MEALZ_0217, MEALZ_1882, MetaCyc_GJFB_220_MONOMER, MetaCyc_GJFB_3234_MONOMER